One subsystem of GCA_030296915.1 (dienerlab/2026_strain_course), a genome-scale metabolic model of an organism or community that the file does not name: 6 reactions and 1 gene.

1. ATP:NAD+ 2'-phosphotransferase, EC 2.7.1.23
   ATP + NAD => H+ + ADP + NADP  (cytosol)
   Genes: AP028031_1_1185

2. NAD kinase (GTP), EC 2.7.1.23
   NAD + GTP => H+ + NADP + GDP  (cytosol)
   Genes: AP028031_1_1185

3. NAD kinase (dATP), EC 2.7.1.23
   NAD + dATP => H+ + NADP + dADP  (cytosol)
   Genes: AP028031_1_1185

4. NAD kinase (dGTP), EC 2.7.1.23
   NAD + dGTP => H+ + NADP + dGDP  (cytosol)
   Genes: AP028031_1_1185

5. NAD kinase (dCTP), EC 2.7.1.23
   NAD + dCTP => H+ + NADP + dCDP  (cytosol)
   Genes: AP028031_1_1185

6. NAD kinase (dTTP), EC 2.7.1.23
   NAD + TTP => H+ + NADP + dTDP  (cytosol)
   Genes: AP028031_1_1185

Subsystem: NAD phosphorylation and transhydrogenation